One subsystem of SRR9274872.asm1 (Gibbons-Lab/2021_microbiome_course_data), a genome-scale metabolic model of an organism or community that the file does not name: 220 reactions and 86 genes (part 2 of 2).
The model file names no subsystems; reactions are grouped by the subsystem or pathway that their identifiers have in BiGG, VMH, KEGG or MetaCyc, so a group may be only a fragment of its pathway.

118. Phosphatidate transport via ABC system (n-C12:0, periplasm)
   ATP [cytosol] + H2O [cytosol] + 1,2-didodecanoyl-sn-glycerol 3-phosphate [cytosol] -> ADP [cytosol] + H+ [cytosol] + 1,2-didodecanoyl-sn-glycerol 3-phosphate [periplasm] + Phosphate [cytosol]
   Genes: k141_78_3
   MetaNetX MNXR102304

119. Phosphatidate transport via ABC system (n-C14:0, periplasm)
   ATP [cytosol] + H2O [cytosol] + 1,2-ditetradecanoyl-sn-glycerol 3-phosphate [cytosol] -> ADP [cytosol] + H+ [cytosol] + 1,2-ditetradecanoyl-sn-glycerol 3-phosphate [periplasm] + Phosphate [cytosol]
   Genes: k141_78_3
   MetaNetX MNXR102305

120. Phosphatidate transport via ABC system (n-C14:1, periplasm)
   ATP [cytosol] + H2O [cytosol] + 1,2-ditetradec-7-enoyl-sn-glycerol 3-phosphate [cytosol] -> ADP [cytosol] + H+ [cytosol] + 1,2-ditetradec-7-enoyl-sn-glycerol 3-phosphate [periplasm] + Phosphate [cytosol]
   Genes: k141_78_3
   MetaNetX MNXR102306

121. Phosphatidate transport via ABC system (n-C16:0, periplasm)
   ATP [cytosol] + H2O [cytosol] + 1,2-dihexadecanoyl-sn-glycerol 3-phosphate [cytosol] -> ADP [cytosol] + H+ [cytosol] + 1,2-dihexadecanoyl-sn-glycerol 3-phosphate [periplasm] + Phosphate [cytosol]
   Genes: k141_78_3
   MetaNetX MNXR102307

122. Phosphatidate transport via ABC system (n-C16:1, periplasm)
   ATP [cytosol] + H2O [cytosol] + 1,2-dihexadec-9-enoyl-sn-glycerol 3-phosphate [cytosol] -> ADP [cytosol] + H+ [cytosol] + 1,2-dihexadec-9-enoyl-sn-glycerol 3-phosphate [periplasm] + Phosphate [cytosol]
   Genes: k141_78_3
   MetaNetX MNXR102308

123. Phosphatidate transport via ABC system (n-C18:0, periplasm)
   ATP [cytosol] + H2O [cytosol] + 1,2-dioctadecanoyl-sn-glycerol 3-phosphate [cytosol] -> ADP [cytosol] + H+ [cytosol] + 1,2-dioctadecanoyl-sn-glycerol 3-phosphate [periplasm] + Phosphate [cytosol]
   Genes: k141_78_3
   MetaNetX MNXR102309

124. Phosphatidate transport via ABC system (n-C18:1, periplasm)
   ATP [cytosol] + H2O [cytosol] + 1,2-dioctadec-11-enoyl-sn-glycerol 3-phosphate [cytosol] -> ADP [cytosol] + H+ [cytosol] + 1,2-dioctadec-11-enoyl-sn-glycerol 3-phosphate [periplasm] + Phosphate [cytosol]
   Genes: k141_78_3
   MetaNetX MNXR102310

125. Phosphatidylethanolamine transport via ABC system (n-C12:0, periplasm)
   ATP [cytosol] + H2O [cytosol] + Phosphatidylethanolamine (didodecanoyl, n-C12:0) [cytosol] -> ADP [cytosol] + H+ [cytosol] + Phosphatidylethanolamine (didodecanoyl, n-C12:0) [periplasm] + Phosphate [cytosol]
   Genes: k141_78_3
   MetaNetX MNXR102441

126. Phosphatidylethanolamine transport via ABC system (n-C14:0, periplasm)
   ATP [cytosol] + H2O [cytosol] + Phosphatidylethanolamine (ditetradecanoyl, n-C14:0) [cytosol] -> ADP [cytosol] + H+ [cytosol] + Phosphatidylethanolamine (ditetradecanoyl, n-C14:0) [periplasm] + Phosphate [cytosol]
   Genes: k141_78_3
   MetaNetX MNXR102442

127. Phosphatidylethanolamine transport via ABC system (n-C14:1, periplasm)
   ATP [cytosol] + H2O [cytosol] + Phosphatidylethanolamine (ditetradec-7-enoyl, n-C14:1) [cytosol] -> ADP [cytosol] + H+ [cytosol] + Phosphatidylethanolamine (ditetradec-7-enoyl, n-C14:1) [periplasm] + Phosphate [cytosol]
   Genes: k141_78_3
   MetaNetX MNXR102443

128. Phosphatidylethanolamine transport via ABC system (n-C16:1, periplasm)
   ATP [cytosol] + H2O [cytosol] + Phosphatidylethanolamine (dihexadec-9enoyl, n-C16:1) [cytosol] -> ADP [cytosol] + H+ [cytosol] + Phosphatidylethanolamine (dihexadec-9enoyl, n-C16:1) [periplasm] + Phosphate [cytosol]
   Genes: k141_78_3
   MetaNetX MNXR102445

129. Phosphatidylethanolamine transport via ABC system (n-C18:0, periplasm)
   ATP [cytosol] + H2O [cytosol] + Phosphatidylethanolamine (dioctadecanoyl, n-C18:0) [cytosol] -> ADP [cytosol] + H+ [cytosol] + Phosphatidylethanolamine (dioctadecanoyl, n-C18:0) [periplasm] + Phosphate [cytosol]
   Genes: k141_78_3
   MetaNetX MNXR102450

130. Phosphatidylethanolamine transport via ABC system (n-C18:1, periplasm)
   ATP [cytosol] + H2O [cytosol] + Phosphatidylethanolamine (dioctadec-11-enoyl, n-C18:1) [cytosol] -> ADP [cytosol] + H+ [cytosol] + Phosphatidylethanolamine (dioctadec-11-enoyl, n-C18:1) [periplasm] + Phosphate [cytosol]
   Genes: k141_78_3
   MetaNetX MNXR102459

131. Phosphatidylglycerol transport via ABC system (n-C12:0, periplasm)
   ATP [cytosol] + H2O [cytosol] + Phosphatidylglycerol (didodecanoyl, n-C12:0) [cytosol] -> ADP [cytosol] + H+ [cytosol] + Phosphatidylglycerol (didodecanoyl, n-C12:0) [periplasm] + Phosphate [cytosol]
   Genes: k141_78_3
   MetaNetX MNXR102516

132. Phosphatidylglycerol transport via ABC system (n-C14:0, periplasm)
   ATP [cytosol] + H2O [cytosol] + Phosphatidylglycerol (ditetradecanoyl, n-C14:0) [cytosol] -> ADP [cytosol] + H+ [cytosol] + Phosphatidylglycerol (ditetradecanoyl, n-C14:0) [periplasm] + Phosphate [cytosol]
   Genes: k141_78_3
   MetaNetX MNXR102517

133. Phosphatidylglycerol transport via ABC system (n-C14:1, periplasm)
   ATP [cytosol] + H2O [cytosol] + Phosphatidylglycerol (ditetradec-7-enoyl, n-C14:1) [cytosol] -> ADP [cytosol] + H+ [cytosol] + Phosphatidylglycerol (ditetradec-7-enoyl, n-C14:1) [periplasm] + Phosphate [cytosol]
   Genes: k141_78_3
   MetaNetX MNXR102518

134. Phosphatidylglycerol transport via ABC system (n-C16:0, periplasm)
   ATP [cytosol] + H2O [cytosol] + Phosphatidylglycerol (dihexadecanoyl, n-C16:0) [cytosol] -> ADP [cytosol] + H+ [cytosol] + Phosphatidylglycerol (dihexadecanoyl, n-C16:0) [periplasm] + Phosphate [cytosol]
   Genes: k141_78_3
   MetaNetX MNXR102519

135. Phosphatidylglycerol transport via ABC system (n-C16:1, periplasm)
   ATP [cytosol] + H2O [cytosol] + Phosphatidylglycerol (dihexadec-9-enoyl, n-C16:1) [cytosol] -> ADP [cytosol] + H+ [cytosol] + Phosphatidylglycerol (dihexadec-9-enoyl, n-C16:1) [periplasm] + Phosphate [cytosol]
   Genes: k141_78_3
   MetaNetX MNXR102520

136. Phosphatidylglycerol transport via ABC system (n-C18:0, periplasm)
   ATP [cytosol] + H2O [cytosol] + Phosphatidylglycerol (dioctadecanoyl, n-C18:0) [cytosol] -> ADP [cytosol] + H+ [cytosol] + Phosphatidylglycerol (dioctadecanoyl, n-C18:0) [periplasm] + Phosphate [cytosol]
   Genes: k141_78_3
   MetaNetX MNXR102521

137. Phosphatidylglycerol transport via ABC system (n-C18:1, periplasm)
   ATP [cytosol] + H2O [cytosol] + Phosphatidylglycerol (dioctadec-11-enoyl, n-C18:1) [cytosol] -> ADP [cytosol] + H+ [cytosol] + Phosphatidylglycerol (dioctadec-11-enoyl, n-C18:1) [periplasm] + Phosphate [cytosol]
   Genes: k141_78_3
   MetaNetX MNXR102524

138. Phosphatidylglycerophosphate transport via ABC system (n-C12:0, periplasm)
   ATP [cytosol] + H2O [cytosol] + Phosphatidylglycerophosphate (didodecanoyl, n-C12:0) [cytosol] -> ADP [cytosol] + H+ [cytosol] + Phosphatidylglycerophosphate (didodecanoyl, n-C12:0) [periplasm] + Phosphate [cytosol]
   Genes: k141_78_3
   MetaNetX MNXR102550

139. Phosphatidylglycerophosphate transport via ABC system (n-C14:0, periplasm)
   ATP [cytosol] + H2O [cytosol] + Phosphatidylglycerophosphate (ditetradecanoyl, n-C14:0) [cytosol] -> ADP [cytosol] + H+ [cytosol] + Phosphatidylglycerophosphate (ditetradecanoyl, n-C14:0) [periplasm] + Phosphate [cytosol]
   Genes: k141_78_3
   MetaNetX MNXR102551

140. Phosphatidylglycerophosphate transport via ABC system (n-C14:1, periplasm)
   ATP [cytosol] + H2O [cytosol] + Phosphatidylglycerophosphate (ditetradec-7-enoyl, n-C14:1) [cytosol] -> ADP [cytosol] + H+ [cytosol] + Phosphatidylglycerophosphate (ditetradec-7-enoyl, n-C14:1) [periplasm] + Phosphate [cytosol]
   Genes: k141_78_3
   MetaNetX MNXR102552

141. Phosphatidylglycerophosphate transport via ABC system (n-C16:0, periplasm)
   ATP [cytosol] + H2O [cytosol] + Phosphatidylglycerophosphate (dihexadecanoyl, n-C16:0) [cytosol] -> ADP [cytosol] + H+ [cytosol] + Phosphatidylglycerophosphate (dihexadecanoyl, n-C16:0) [periplasm] + Phosphate [cytosol]
   Genes: k141_78_3
   MetaNetX MNXR102553

142. Phosphatidylglycerophosphate transport via ABC system (n-C16:1, periplasm)
   ATP [cytosol] + H2O [cytosol] + Phosphatidylglycerophosphate (dihexadec-9-enoyl, n-C16:1) [cytosol] -> ADP [cytosol] + H+ [cytosol] + Phosphatidylglycerophosphate (dihexadec-9-enoyl, n-C16:1) [periplasm] + Phosphate [cytosol]
   Genes: k141_78_3
   MetaNetX MNXR102554

143. Phosphatidylglycerophosphate transport via ABC system (n-C18:0, periplasm)
   ATP [cytosol] + H2O [cytosol] + Phosphatidylglycerophosphate (dioctadecanoyl, n-C18:0) [cytosol] -> ADP [cytosol] + H+ [cytosol] + Phosphatidylglycerophosphate (dioctadecanoyl, n-C18:0) [periplasm] + Phosphate [cytosol]
   Genes: k141_78_3
   MetaNetX MNXR102555

144. Phosphatidylglycerophosphate transport via ABC system (n-C18:1, periplasm)
   ATP [cytosol] + H2O [cytosol] + Phosphatidylglycerophosphate (dioctadec-11-enoyl, n-C18:1) [cytosol] -> ADP [cytosol] + H+ [cytosol] + Phosphatidylglycerophosphate (dioctadec-11-enoyl, n-C18:1) [periplasm] + Phosphate [cytosol]
   Genes: k141_78_3
   MetaNetX MNXR102558

145. Phosphate transport in via three Na+ symporter (periplasm)
   3 Sodium [periplasm] + Phosphate [periplasm] -> 3 Sodium [cytosol] + Phosphate [cytosol]
   Genes: k141_172_104
   MetaNetX MNXR102874

146. Inorganic diphosphatase (one proton translocation) (periplasm), EC 3.6.1.1
   H2O [cytosol] + Diphosphate [cytosol] -> H+ [periplasm] + 2 Phosphate [cytosol]
   Genes: k141_78_32
   Rhea 24576, 24577; KEGG R00004; MetaNetX MNXR100808

147. L-Prolinylglycine (Pro-Gly) transport via ABC system (periplasm)
   ATP [cytosol] + H2O [cytosol] + L-Prolinylglycine [periplasm] -> ADP [cytosol] + H+ [cytosol] + Phosphate [cytosol] + L-Prolinylglycine [cytosol]
   Genes: k141_76_19
   MetaNetX MNXR103190

148. L-proline transport via ABC system (periplasm)
   ATP [cytosol] + H2O [cytosol] + L-Proline [periplasm] -> ADP [cytosol] + H+ [cytosol] + Phosphate [cytosol] + L-Proline [cytosol]
   Genes: k141_147_53 or k141_172_27 or k141_90_26 or (k141_128_35 and k141_147_53) or (k141_147_53 and k141_147_54)
   Rhea 29815, 29816; MetaNetX MNXR103210

149. Putrescine transport via ABC system (periplasm), EC 3.6.3.31
   ATP [cytosol] + H2O [cytosol] + Putrescine [periplasm] -> ADP [cytosol] + H+ [cytosol] + Phosphate [cytosol] + Putrescine [cytosol]
   Genes: k141_120_11 or k141_120_13 or (k141_120_11 and k141_120_12) or (k141_120_11 and k141_120_13) or (k141_120_13 and k141_99_217) or (k141_120_11 and k141_120_12 and k141_120_13) or (k141_120_12 and k141_120_13 and k141_78_27) or (k141_120_12 and k141_120_13 and k141_99_217)
   Rhea 29995, 29996; MetaNetX MNXR103338

150. P methyltoluene passive diffusion
   P-methyltoluene [periplasm] -> P-methyltoluene [cytosol]
   MetaNetX MNXR103388

151. R 3 Hydroxy acid transport diffusion C50   periplasm
   3 Hydroxypentanoic acid [periplasm] <-> 3 Hydroxypentanoic acid [cytosol]

152. R 3 Hydroxy acid transport diffusion C70   periplasm
   3 hydroxyheptanoic acid [periplasm] <-> 3 hydroxyheptanoic acid [cytosol]

153. R 3 Hydroxyphenyl acid transport diffusion C100   periplasm
   3 Hydroxy 10 phenyldecanoic acid [periplasm] <-> 3 Hydroxy 10 phenyldecanoic acid [cytosol]

154. R 3 Hydroxyphenyl acid transport diffusion C50   periplasm
   3 Hydroxy 5 phenylpentanoic acic [periplasm] <-> 3 Hydroxy 5 phenylpentanoic acic [cytosol]

155. R 3 Hydroxyphenyl acid transport diffusion C60   periplasm
   3 Hydroxy 6 phenylhexanoic acid [periplasm] <-> 3 Hydroxy 6 phenylhexanoic acid [cytosol]

156. R 3 Hydroxyphenyl acid transport diffusion C70   periplasm
   3 Hydroxy 7 phenylheptanoic acid [periplasm] <-> 3 Hydroxy 7 phenylheptanoic acid [cytosol]

157. R 3 Hydroxyphenyl acid transport diffusion C80   periplasm
   3 Hydroxy 8 phenyloctanoic acid [periplasm] <-> 3 Hydroxy 8 phenyloctanoic acid [cytosol]

158. R 3 Hydroxyphenyl acid transport diffusion C90   periplasm
   3 Hydroxy 9 phenylnonanoic acid [periplasm] <-> 3 Hydroxy 9 phenylnonanoic acid [cytosol]

159. D-ribose transport via ABC system (periplasm), EC 3.6.3.17
   ATP [cytosol] + H2O [cytosol] + D-Ribose [periplasm] -> ADP [cytosol] + H+ [cytosol] + Phosphate [cytosol] + D-Ribose [cytosol]
   Genes: k141_109_15 or k141_157_2 or k141_162_23
   Rhea 29903, 29904; MetaNetX MNXR104034

160. L-rhamnose transport via proton symport (periplasm)
   H+ [periplasm] + L-Rhamnose [periplasm] -> H+ [cytosol] + L-Rhamnose [cytosol]
   Genes: k141_118_3
   Rhea 29947, 29948; MetaNetX MNXR104041

161. Salmochelin S4 transport via ABC system periplasm
   ATP [cytosol] + H2O [cytosol] + Salmochelin-S4 [cytosol] -> ADP [cytosol] + H+ [cytosol] + Phosphate [cytosol] + Salmochelin-S4 [periplasm]
   Genes: k141_78_3
   MetaNetX MNXR104260

162. Sulfite transport via ABC system (periplasm)
   ATP [cytosol] + H2O [cytosol] + Sulfite [periplasm] -> ADP [cytosol] + H+ [cytosol] + Phosphate [cytosol] + Sulfite [cytosol]
   Genes: k141_110_29 or k141_99_217
   MetaNetX MNXR104458

163. Sulfate transport via sodium symport
   Sodium [periplasm] + Sulfate [periplasm] -> Sodium [cytosol] + Sulfate [cytosol]
   Genes: k141_35_3

164. Sucrose transport via PEP:Pyr  (periplasm)
   Phosphoenolpyruvate [cytosol] + Sucrose [periplasm] -> Pyruvate [cytosol] + Sucrose 6-phosphate [cytosol]
   Genes: k141_162_120
   MetaNetX MNXR104643

165. D-tartrate transport via proton symport (3 H) (periplasm)
   3 H+ [periplasm] + D-tartrate [periplasm] -> 3 H+ [cytosol] + D-tartrate [cytosol]
   Genes: k141_17_7
   MetaNetX MNXR104725

166. Thymidine transport in via proton symport (periplasm)
   H+ [periplasm] + Thymidine [periplasm] -> H+ [cytosol] + Thymidine [cytosol]
   Genes: k141_95_92
   Rhea 29955, 29956; MetaNetX MNXR104818

167. L-threonine transport via ABC system (periplasm)
   ATP [cytosol] + H2O [cytosol] + L-Threonine [periplasm] -> ADP [cytosol] + H+ [cytosol] + Phosphate [cytosol] + L-Threonine [cytosol]
   Genes: k141_110_31 or (k141_110_31 and k141_162_23)
   MetaNetX MNXR104849

168. Trinitrotoluene transport via diffusion  periplasm to cytosol  irreversible
   2 4 6 Trinitrotoluene [periplasm] -> 2 4 6 Trinitrotoluene [cytosol]

169. Toluene transport via diffusion
   Toluene [periplasm] -> Toluene [cytosol]
   MetaNetX MNXR104917

170. Trehalose transport via PEP:Pyr PTS (periplasm), EC 2.7.1.69
   Phosphoenolpyruvate [cytosol] + Trehalose [periplasm] -> Pyruvate [cytosol] + Alpha,alpha'-Trehalose 6-phosphate [cytosol]
   Genes: k141_162_120
   MetaNetX MNXR104931

171. Tetracycline transport
   H+ [periplasm] + Tetracycline [periplasm] -> H+ [cytosol] + Tetracycline [cytosol]

172. Urea transport via facilitate diffusion (periplasm)
   Urea [periplasm] <-> Urea [cytosol]
   Genes: k141_138_27
   Rhea 32799, 32800; MetaNetX MNXR105156

173. Uridine transport in via proton symport (periplasm)
   H+ [periplasm] + Uridine [periplasm] -> H+ [cytosol] + Uridine [cytosol]
   Genes: k141_95_92
   Rhea 29951, 29952; MetaNetX MNXR105166

174. L-valine transport via ABC system (periplasm)
   ATP [cytosol] + H2O [cytosol] + L-Valine [periplasm] -> ADP [cytosol] + H+ [cytosol] + Phosphate [cytosol] + L-Valine [cytosol]
   Genes: k141_110_31 or k141_172_27 or (k141_110_31 and k141_162_23) or (k141_110_31 and k141_90_26)
   Rhea 29803, 29804; MetaNetX MNXR105187

175. Xanthine transport in via proton symport (periplasm)
   H+ [periplasm] + Xanthine [periplasm] -> H+ [cytosol] + Xanthine [cytosol]
   Genes: k141_124_3 or k141_49_14
   Rhea 29663, 29664; MetaNetX MNXR105227

176. Xanthosine transport via proton symport (periplasm)
   H+ [periplasm] + Xanthosine [periplasm] -> H+ [cytosol] + Xanthosine [cytosol]
   Genes: k141_95_92
   Rhea 28939, 28940; MetaNetX MNXR105246

177. D-xylose transport in via proton symport (periplasm)
   H+ [periplasm] + D-Xylose [periplasm] -> H+ [cytosol] + D-Xylose [cytosol]
   Genes: k141_114_140 or k141_37_132
   Rhea 28959, 28960; MetaNetX MNXR105271

178. Autoinducer-2 ABC transporter
   ATP [cytosol] + H2O [cytosol] + (2R,4S)-2-methyl-2,3,3,4-tetrahydroxytetrahydrofuran [periplasm] -> ADP [cytosol] + H+ [cytosol] + (2R,4S)-2-methyl-2,3,3,4-tetrahydroxytetrahydrofuran [cytosol] + Phosphate [cytosol]
   Genes: k141_162_23

179. Quorum signal AI-2 exporter
   (2R,4S)-2-methyl-2,3,3,4-tetrahydroxytetrahydrofuran [cytosol] -> (2R,4S)-2-methyl-2,3,3,4-tetrahydroxytetrahydrofuran [periplasm]

180. L-arabinose transport via ABC system (periplasm), EC 3.6.3.17
   L-Arabinose [periplasm] + ATP [cytosol] + H2O [cytosol] -> ADP [cytosol] + L-Arabinose [cytosol] + H+ [cytosol] + Phosphate [cytosol]
   Genes: k141_109_15
   MetaNetX MNXR95935

181. L-arabinose transport via proton antiport (periplasm)
   L-Arabinose [cytosol] + H+ [periplasm] -> L-Arabinose [periplasm] + H+ [cytosol]
   Genes: k141_114_18 or k141_114_25
   MetaNetX MNXR95937

182. L-arabinose transport via proton symport (periplasm)
   L-Arabinose [periplasm] + H+ [periplasm] -> L-Arabinose [cytosol] + H+ [cytosol]
   Genes: k141_111_150
   MetaNetX MNXR95936

183. Arsenate reversible transport via symport (periplasm)
   Arsenate [periplasm] + H+ [periplasm] -> Arsenate [cytosol] + H+ [cytosol]
   Genes: k141_61_31
   MetaNetX MNXR96074

184. Arsenate transporter via sodium antiport (periplasm)
   Arsenate [cytosol] + Sodium [periplasm] -> Arsenate [periplasm] + Sodium [cytosol]
   MetaNetX MNXR96075

185. Cadmium (Cd+2) transport out via proton antiport (periplasm)
   Cadmium [cytosol] + H+ [periplasm] + Potassium [periplasm] -> Cadmium [periplasm] + H+ [cytosol] + Potassium [cytosol]
   Genes: k141_58_118 or (k141_109_19 and k141_49_9)
   MetaNetX MNXR96498

186. Ammonium transport out via K+ antiport (periplasm)
   Potassium [cytosol] + Ammonium [periplasm] -> Potassium [periplasm] + Ammonium [cytosol]
   Genes: k141_162_4
   MetaNetX MNXR101952

187. Cobalt transport out via proton antiporter (periplasm)
   Co2+ [cytosol] + H+ [periplasm] + Potassium [periplasm] -> Co2+ [periplasm] + H+ [cytosol] + Potassium [cytosol]
   Genes: k141_58_118 or (k141_109_19 and k141_49_9)
   MetaNetX MNXR96822

188. Iron(II) transport out via antiport (periplasm)
   Fe2+ [cytosol] + H+ [periplasm] + Potassium [periplasm] -> Fe2+ [periplasm] + H+ [cytosol] + Potassium [cytosol]
   Genes: k141_58_118 or (k141_109_19 and k141_49_9)
   MetaNetX MNXR99507

189. Iron (II) transport via ABC system (GTP) (periplasm)
   Fe2+ [periplasm] + GTP [cytosol] + H2O [cytosol] -> Fe2+ [cytosol] + GDP [cytosol] + H+ [cytosol] + Phosphate [cytosol]
   Genes: k141_157_44
   MetaNetX MNXR99502

190. H+/K+ gastric/non-gastric P-ATPase and ABC ATPase (periplasm), EC 3.6.3.10, 3.6.3.12
   ATP [cytosol] + H2O [cytosol] + Potassium [periplasm] -> ADP [cytosol] + H+ [periplasm] + Potassium [cytosol] + Phosphate [cytosol]
   Genes: k141_64_3 and k141_64_4 and k141_64_5
   Rhea 16777, 16778; MetaNetX MNXR100657

191. Nickel transport out via antiport (periplasm)
   H+ [periplasm] + Potassium [periplasm] + Nickel [cytosol] -> H+ [cytosol] + Potassium [cytosol] + Nickel [periplasm]
   Genes: k141_58_118 or (k141_109_19 and k141_49_9)
   MetaNetX MNXR101957

192. Zinc transport out via antiport (periplasm)
   H+ [periplasm] + Potassium [periplasm] + Zinc [cytosol] -> H+ [cytosol] + Potassium [cytosol] + Zinc [periplasm]
   Genes: k141_58_118 or (k141_109_19 and k141_49_9)
   MetaNetX MNXR105279

193. D-carnitine transport via ABC system (periplasm)
   ATP [cytosol] + D-Carnitine [periplasm] + H2O [cytosol] -> ADP [cytosol] + D-Carnitine [cytosol] + H+ [cytosol] + Phosphate [cytosol]
   Genes: k141_147_53 and k141_147_54
   MetaNetX MNXR96902

194. L-carnitine/D-carnitine antiporter (periplasm)
   D-Carnitine [cytosol] + L-Carnitine [periplasm] -> D-Carnitine [periplasm] + L-Carnitine [cytosol]
   MetaNetX MNXR96909

195. Chromate transport via ABC system (periplasm)
   ATP [cytosol] + Chromate [periplasm] + H2O [cytosol] -> ADP [cytosol] + Chromate [cytosol] + H+ [cytosol] + Phosphate [cytosol]
   Genes: k141_110_29 or k141_99_217
   MetaNetX MNXR96912

196. Chromate transport out via proton antiport (cytoplasm to periplasm)
   Chromate [cytosol] + H+ [periplasm] -> Chromate [periplasm] + H+ [cytosol]
   Genes: k141_142_7
   MetaNetX MNXR96913

197. L-cysteine export via ABC system (cytoplasm to periplasm), EC 3.6.3.21
   ATP [cytosol] + L-Cysteine [cytosol] + H2O [cytosol] -> ADP [cytosol] + L-Cysteine [periplasm] + H+ [cytosol] + Phosphate [cytosol]
   Genes: k141_120_57 or k141_88_183
   Rhea 29783, 29784; MetaNetX MNXR97026

198. L-cysteine uptake via ABC system (periplasm), EC 3.6.3.21
   ATP [cytosol] + L-Cysteine [periplasm] + H2O [cytosol] -> ADP [cytosol] + L-Cysteine [cytosol] + H+ [cytosol] + Phosphate [cytosol]
   Genes: k141_78_27
   Rhea 29783, 29784; MetaNetX MNXR97025

199. D-arabinose transport via proton symport (periplasm)
   D Arabinose [periplasm] + H+ [periplasm] -> D Arabinose [cytosol] + H+ [cytosol]
   Genes: k141_111_150
   MetaNetX MNXR97148

200. D-arabinose transport via proton antiport (periplasm)
   D Arabinose [cytosol] + H+ [periplasm] -> D Arabinose [periplasm] + H+ [cytosol]
   Genes: k141_114_18 or k141_114_25
   MetaNetX MNXR97149

201. Glycine betaine transport via ABC system (periplasm)
   ATP [cytosol] + Glycine betaine [periplasm] + H2O [cytosol] -> ADP [cytosol] + Glycine betaine [cytosol] + H+ [cytosol] + Phosphate [cytosol]
   Genes: k141_128_36 or k141_147_53 or (k141_128_35 and k141_128_36) or (k141_128_35 and k141_147_53) or (k141_147_53 and k141_147_54) or (k141_147_53 and k141_147_54 and k141_147_55)
   Rhea 32783, 32784; MetaNetX MNXR100314

202. Glycine betaine transport via proton antiport (periplasm)
   Glycine betaine [cytosol] + H+ [periplasm] -> Glycine betaine [periplasm] + H+ [cytosol]

203. Glycine transport in via sodium symport (periplasm)
   Glycine [periplasm] + Sodium [periplasm] -> Glycine [cytosol] + Sodium [cytosol]
   Genes: k141_124_7
   MetaNetX MNXR100351

204. Glycine transport via facillitated diffusion
   Glycine [cytosol] <-> Glycine [periplasm]
   Genes: k141_138_27

205. Guanosine transport in via proton symport (periplasm)
   Guanosine [periplasm] + H+ [periplasm] -> Guanosine [cytosol] + H+ [cytosol]
   Genes: k141_95_92
   MetaNetX MNXR100434

206. Guanosine transport out via proton antiport (periplasm)
   Guanosine [cytosol] + H+ [periplasm] -> Guanosine [periplasm] + H+ [cytosol]
   Genes: k141_127_8

207. Inosine transport in via proton symport (periplasm)
   H+ [periplasm] + Inosine [periplasm] -> H+ [cytosol] + Inosine [cytosol]
   Genes: k141_95_92
   Rhea 29963, 29964; MetaNetX MNXR100850

208. Inosine transport out via proton antiport (perisplasm)
   H+ [periplasm] + Inosine [cytosol] -> H+ [cytosol] + Inosine [periplasm]
   Genes: k141_127_8

209. L-lysine transport via ABC system (periplasm), EC 3.6.3.21
   ATP [cytosol] + H2O [cytosol] + L-Lysine [periplasm] -> ADP [cytosol] + H+ [cytosol] + L-Lysine [cytosol] + Phosphate [cytosol]
   Genes: k141_110_29
   Rhea 29887, 29888; MetaNetX MNXR101265

210. L-lysine transport out via proton antiport (cytoplasm to periplasm)
   H+ [periplasm] + L-Lysine [cytosol] -> H+ [cytosol] + L-Lysine [periplasm]
   Genes: k141_30_2
   MetaNetX MNXR101267

211. Melibiose transport in via symport (periplasm)
   H+ [periplasm] + Melibiose [periplasm] -> H+ [cytosol] + Melibiose [cytosol]
   Genes: k141_114_140
   MetaNetX MNXR138587

212. Melibiose transport in via antiport (periplasm)
   H+ [periplasm] + Melibiose [cytosol] -> H+ [cytosol] + Melibiose [periplasm]
   Genes: k141_114_18 or k141_114_25
   MetaNetX MNXR138588

213. Manganese transport in via permease (no H+)
   Manganese [cytosol] -> Manganese [periplasm]
   Genes: k141_21_30

214. Manganese (Mn+2) transport in via proton symport (periplasm)
   H+ [periplasm] + Manganese [periplasm] -> H+ [cytosol] + Manganese [cytosol]
   Genes: k141_162_103 or k141_19_24
   Rhea 29007, 29008; MetaNetX MNXR101681

215. Protoheme transport via ABC system  periplasm to cytosol
   ATP [cytosol] + H2O [cytosol] + Protoheme [periplasm] -> ADP [cytosol] + H+ [cytosol] + Protoheme [cytosol] + Phosphate [cytosol]
   Genes: k141_100_30 and k141_109_93

216. Protoheme transport via ABC system (periplasm), EC 3.6.3.41
   ATP [cytosol] + H2O [cytosol] + Protoheme [cytosol] -> ADP [cytosol] + H+ [cytosol] + Protoheme [periplasm] + Phosphate [cytosol]
   Genes: k141_157_2
   Rhea 19261, 19262; MetaNetX MNXR102624

217. Spermidine transport via ABC system (periplasm), EC 3.6.3.31
   ATP [cytosol] + H2O [cytosol] + Spermidine [periplasm] -> ADP [cytosol] + H+ [cytosol] + Phosphate [cytosol] + Spermidine [cytosol]
   Genes: k141_120_11 or (k141_120_11 and k141_120_12) or (k141_120_11 and k141_120_12 and k141_120_13)
   Rhea 29999, 30000; MetaNetX MNXR104494

218. Spermidine transport out via proton antiport (periplasm)
   H+ [periplasm] + Spermidine [cytosol] -> H+ [cytosol] + Spermidine [periplasm]
   Rhea 28735, 28736; MetaNetX MNXR104497

219. Uracil transport in via proton symport (periplasm)
   H+ [periplasm] + Uracil [periplasm] -> H+ [cytosol] + Uracil [cytosol]
   Genes: k141_124_3 or k141_49_14
   Rhea 29239, 29240; MetaNetX MNXR105148

220. Uracil export via facillitated diffusion (periplasm)
   Uracil [cytosol] -> Uracil [periplasm]

Subsystem: Transport, Inner Membrane